AGORA2 Escherichia coli KTE158: Exchange/demand reaction
Organism: Escherichia coli KTE158
581 reactions and 111 genes.

reaction | equation | compartment | EC | gene rule | PMID
DM_atp_c_: Demand for ATP, Cytosolic | ATP + H2O => ADP + H+ + phosphate | cytosol | - | - | -
dreplication: DNA replication | => DNA replication | cytosol | - | A31C_RS00690 and (A31C_RS03945 or WP_000918827.1) and A31C_RS04160 and unknown gene and (A31C_RS00700 or WP_000072065.1) and A31C_RS19010 and A31C_RS07330 and A31C_RS21710 and A31C_RS22335 and unknown gene and A31C_RS16440 and unknown gene and (WP_000059111.1 or A31C_RS00685) and A31C_RS00175 and unknown gene and (A31C_RS08130 or WP_001281251.1) and A31C_RS14030 and unknown gene and (A31C_RS12890 or WP_001309471.1) and A31C_RS04110 and A31C_RS17450 and unknown genes | -
pbiosynthesis: Protein biosynthesis | => Protein biosynthesis | cytosol | - | A31C_RS02775 and A31C_RS02785 and A31C_RS10820 and A31C_RS02845 and A31C_RS01460 and A31C_RS21025 and (A31C_RS21380 or A31C_RS05085) and A31C_RS02810 and A31C_RS02790 and A31C_RS02885 and A31C_RS10825 and A31C_RS02850 and A31C_RS02890 and unknown gene and A31C_RS02735 and A31C_RS02855 and A31C_RS19085 and A31C_RS02880 and A31C_RS20735 and A31C_RS22100 and (WP_000004443.1 or A31C_RS02935) and A31C_RS08720 and A31C_RS06840 and A31C_RS22090 and A31C_RS06385 and A31C_RS21010 and A31C_RS02900 and unknown gene and A31C_RS11225 and A31C_RS03175 and A31C_RS19780 and unknown gene and A31C_RS05980 and A31C_RS01455 and unknown gene and A31C_RS02730 and A31C_RS10095 and A31C_RS00680 and A31C_RS10835 and A31C_RS16430 and (A31C_RS22330 or A31C_RS18300) and A31C_RS14750 and A31C_RS17170 and A31C_RS02805 and A31C_RS19770 and A31C_RS10840 and A31C_RS02840 and A31C_RS02545 and A31C_RS02860 and A31C_RS02835 and A31C_RS02865 and A31C_RS22095 and A31C_RS06370 and A31C_RS18990 and A31C_RS02765 and A31C_RS14080 and A31C_RS21015 and A31C_RS02815 and A31C_RS03475 and A31C_RS01070 and A31C_RS14925 and A31C_RS10045 and A31C_RS02830 and A31C_RS02825 and A31C_RS02800 and A31C_RS07365 and A31C_RS03375 and A31C_RS02820 and A31C_RS03950 and A31C_RS03180 and (A31C_RS18305 or A31C_RS02875) and A31C_RS10830 and A31C_RS02770 and A31C_RS02780 and A31C_RS02795 and A31C_RS03370 and A31C_RS01075 | -
rtranscription: RNA transcription | => RNA transcription | cytosol | - | unknown genes and A31C_RS22080 and A31C_RS06575 and unknown gene and A31C_RS22085 and (A31C_RS03940 or WP_000437371.1) and (A31C_RS00675 or WP_000239730.1) and (A31C_RS03455 or WP_001031055.1) and A31C_RS02895 and A31C_RS07670 and A31C_RS03995 and A31C_RS06380 | -
Boundary reactions, cytosol, leaves the system: 4-Hydroxy-benzyl alcohol; 5-deoxyribose; 5-Methylthio-D-ribose; S-Adenosyl-4-methylthio-2-oxobutanoate; glycolaldehyde; Hydroquinone; Sodium; Biotin; 5-Deoxyadenosine; glycine betaine; KDO(2)-lipid IV(A) with laurate; teichuronic acid (GlcA + GalNac, 45 repeating unit); [ThiS protein].
Boundary reactions, cytosol, both ways: 4,5-dihydroxy-2,3-pentanedione; Produced biomass; 5,6-Dimethylbenzimidazole; Sulfur; Thiocarboxy-[ThiS protein].
Boundary reactions, extracellular space, both ways: 1,5-Diaminopentane; 1-hydroxy S-ibuprofen; 1-hydroxy S-ibuprofen-glucuronide; 1-OH-midazolam-glucuronide; 1-OH-midazolam; 2-Dehydro-3-deoxy-D-gluconate; 2-Demethylmenaquinone 8; 2-hydroxy-atorvastatin-acid / ortho-hydroxy-atorvastatin acid; 2-hydroxy-atorvastatin-acyl-glucuronide; 2-hydroxy-atorvastatin-lactone / ortho-hydroxy-atorvastatin lactone; 2-hydroxy-atorvastatin-lactone-glucuronide; 2-hydroxy-S-ibuprofen; 2-hydroxy S-ibuprofen-glucuronide; 2-Oxobutanoate; 2-Hydroxycarbamazepine; 2-Hydroxy Carbamazepine Glucuronide; 2-Hydroxymetronidazole; 2-Hydroxymetronidazole Glucuronide; L-dopa; 3-hydroxy S-ibuprofen; 3-hydroxy S-ibuprofen-glucuronide; 3-methoxy-acetaminophen; 3-Hydroxycarbamazepine; 3-Hydroxy Carbamazepine Glucuronide; 3-Hydroxydesloratadine; 3-Hydroxydesloratadine Glucuronide; 3-Hydroxy N-Desethylamiodarone (3-Hydroxy_MDEA) (M8); 3-Hydroxy N-Desethylamiodarone Glucuronide (3-Hydroxy_MDEA_Glc) (M15); 3-Hydroxymorphinan; 3-Hydroxymorphinan O-Glucuronide; 4-Aminobutanoate; 4-Aminobenzoate; 4-Dehydroxytempol; 4-Dehydroxytempol 1-O-Glucuronide; 4-OH-midazolam-glucuronide; 4-Hydroxydiclofenac; 4-Hydroxydiclofenac Glucuronide; 4-Hydroxybenzyl Ketoprofen; 4-Hydroxybenzyl Ketoprofen Glucuronide; 4-Hydroxy Levamisole (M1); 4-Hydroxy Levamisole Glucuronide; 4-Hydroxymethamphetamine; 4-Hydroxymethamphetamine Glucuronide; 4-Hydroxypropanolol; 4-Hydroxypropranolol Glucuronide; 4-Hydroxytriazolam; 4-Hydroxy Triazolam Glucuronide; 4-Hydroxyvoriconazole; 4-Hydroxyvoriconazole Glucuronide; 4-OH-midazolam; 5-Aminosalicylic Acid (Mesalamine); 5-Fluorouracil; 5-Methyltetrahydrofolate; 5-Hydroxy-Sulfapyridine; 5-Hydroxy-Sulfapyridine-O-Glucuronide; 5-hydroxy-fluvastatin; 5-hydroxy-fluvastatin-glucuronide; 6-beta-OH-gliclazide; 6-beta-OH-gliclazide-glucuronide; 6-hydroxy-fluvastatin; 6-hydroxy-fluvastatin-glucuronide; 7-Aminoclonazepam; 7-beta-OH-gliclazide; 7-beta-OH-gliclazide-glucuronide; 7-Dehydrochenodeoxycholate; 3alpha,12alpha-Dihydroxy-7-oxo-5beta-cholanate; 7-hydroxy-Efavirenz; 7-hydroxy-Efavirenz Glucuronide; 8,14-Dihydroxyefavirenz; 8,14-Dihydroxyefavirenz Glucuronide; 8-hydroxy-Efavirenz; 8-hydroxy-Efavirenz Glucuronide; chenodeoxycholate; L-cysteate(1-); N-Hydroxylated Phenacetin; N-Hydroxylated Phenacetin Glucuronide; R-6-Hydroxywarfarin; R-6-Hydroxywarfarin Glucuronate; R-7-Hydroxywarfarin; R-7-Hydroxy Warfarin Glucuronate; R-8-Hydroxywarfarin; R-8-Hydroxywarfarin Glucuronate; S-4-Hydroxywarfarin; S-4-Hydroxywarfarin Glucuronate; S-6-Hydroxywarfarin; S-6-Hydroxywarfarin Glucuronate; Acetate; N-Acetyl-5-Aminosalicylic Acid; Acetyl 4-Aminobenzoylglycine; Acetyl 4-Aminobenzoylglycine Glucuronide; Acetoacetate; Acetaldehyde; N-acetyl-D-glucosamine; N-Acetylisoniazid; acetaminophen/ paracetamol; Acetaminophen Glucuronide; Acetaminophen glucuronide; Adenosine; Adenosylcobalamin; 2-Oxoglutarate; D-alanine; L-alanine; L-alanyl-L-aspartate; L-alanyl-L-glutamine; L-alanyl-L-glutamate; L-alanylglycine; L-alanyl-L-histidine; L-alanyl-L-leucine; L-alanyl-L-threonine; Allantoin; 4-Hydroxyalprazolam; 4-Hydroxyalprazolam Glucuronide; Alpha-Hydroxyalprazolam; Alpha-Hydroxyalprazolam Glucuronide; Desmethylalfentanil (AM14); Desmethylalfentanil Glucuronide (AM14 Glucuronide); AM1c (cyclosporine); AM1c-glucuronide (cyclosporine); N-(4-Hydroxyphenyl)Propanamide (AM5); N-(4-Hydroxyphenyl)Propanamide Glucuronide (AM5 Glucuronide); Desmethylnoralfentanil (AM6); Desmethylnoralfentanil Glucuronide (AM6 Glucuronide); Amiodarone; Carboxylamiodarone (M12); Carboxylamiodarone Glucuronide (M19); Amiodarone Glucuronide (M16); 4-Aminobenzoylglycine; 4-Aminobenzoylglycine Glucuronide; Oxidation Product Of M3 M6; Amantadine M6 Glucuronide; 7-Amino Nitrozepam; L-arabinose; Arbutin; L-arginine; L-asparagine; arsenite; arsenate; L-aspartate; atorvastatin-acid; atorvastatin-acyl-glucuronide / G2; atorvastatin-ether-glucuronide -G1; atorvastatin-lactone; atorvastatin-lactone-ether-glucuronide / G3; (Bis-(P-Hydroxyphenyl)-Pyridyl-2-Methane; Bis-(P-Hydroxy-Phenyl)-Pyridyl-2-Methane Glucuronide; BILR 355; BILR M10; BILR M12; BILR M14; BILR M15.
Boundary reactions, extracellular space, both ways: BILR M16; BILR M7; Bosentan; Bosentan Glucuronide; Biotin; Butyrate; butanesulfonate; benzoate; Benzoic Acid Glucuronide; Benzamide; calcium(2+); S-carboxy ibuprofen; S-carboxy ibuprofen glucuronide; Cob(I)alamin; Cob(II)alamin; Carbamazepine; Carbamazepine Glucuronide; Cadmium; CD6168; CD6168 Glucuronide; L-cysteinylglycine; Chloramphenicol; Chloramphenicol 3-Glucuronide; Choline; Cholate; Citrate; Chloride; Celecoxib; Carboxycelecoxib; Carboxycelecoxib Glucuronide; Celecoxib Glucuronide; Clopidogrel Carboxylic Acid; Clopidogrel Acyl-Beta-D-Glucuronide; Carbon dioxide; Co2+; L-Carnitine; cerivastatin-M1; cerivastatin-M23; cytosine; crotonobetaine; Cu2+; cerivastatin-M1-glucuronide; cerivastatin-M23-glucuronide; Cyanate; Cytidine; Clonazepam; Deaminated Amiodarone (M5); Deaminated Amiodarone Glucuronide (M14); 2-deoxyadenosine; Diclofenac; Diclofenac Acyl Glucuronide; deoxycholic acid; Deoxycytidine; Di-N-Desethylamiodarone (DDEA); Di-N-Desethylamiodarone Glucuronide Conjugate (DDEA_Glc); Desmethylastemizole; Desmethylastemozole Glucuronide; Gemcitabine; 2,2-Difluorodeoxyuridine; glycochenodeoxycholate; Deoxyguanosine; 5,6-Dihydro-5-fluorouracil; 2,3-dihydroxicinnamic acid; 3-(2,3-Dihydroxyphenyl)propanoate; Digoxin; Digoxin 16-Glucuronide; Deoxyinosine; Deleobuvir; Deleobuvir Glucuronide; Dimethylamine; Dimethyl sulfide; Dimethyl sulfoxide; 5-O-Desmethyl Donepezil; 6-O-Desmethyldonepezil; Donepezil Metabolite M11; Donepezil Metabolite M12; Donepezil Metabolite M13; Donepezil Metabolite M14; Donepezil Metabolite M9; Etravarine Dihydroxylated (M4, M5, M6); Etravarine Dihydroxylated Glucuronide; Dihydroxyvoriconazole; Dihydroxyvoriconazole Glucuronide; Dopamine; 2-deoxy-D-ribose; Deoxyuridine; Dextrorphan; Dextrorphan O-Glucuronide; Efavirenz; Efavirenz Glucuronide; Eltrombopag; Eltrombopag Glucuronide (M2); Eltrombopag M3 (Glucuronide Conjugate); Eltrombopag M4 (Glucuronide Conjugate); Estradiol c; 17beta-estradiol 3-glucosiduronic acid; Estriol c; 16-Glucuronide-estriol; Estrone cytosol; estrone 3-glucosiduronic acid; Ethanolamine; ethanesulfonate; Ethanol; Ezetimibe; Ezetimibe Glucuronide; formaldehyde; 5-Fluorocytosine; Fe2+; Fe3+; Ferrichrome; Folate; Formate; D-Fructose; D-Fructuronate; L-Fucose 1-phosphate; Fumarate; fluvastatin; fluvstatin-glucuronide; des-isopropyl-dihydro-fluvastatin-tetranor; des-isopropyl-dihydro-fluvastatin-tetranor-glucuronide; D-Glucose 6-phosphate; D-Galactose; D-Galactarate; D-Galactonate; galactitol; D-Galacturonate; D-Glucosamine; gamma-butyrobetaine; glycocholate; glucuronide-conjugate of 3-methoxy-acetaminophen; D-glucose; D-gluconate; D-glucarate(2-); D-glucuronate; L-glutamine; Galantamine; Galantamine Glucuronide; L-glutamate; Glycine; Glycyl-L-asparagine; Glycyl-L-aspartate; glycine betaine; Glycerol; Glycerol 3-phosphate; glycolate; Gly-Cys; Glycyl-L-glutamine; Glycyl-L-glutamate; Glycylleucine; Glycyl-L-methionine.
Boundary reactions, extracellular space, both ways: Glycylphenylalanine; Glycylproline; Glycyl-L-tyrosine; Gemfibrozil; Gemfibrozil 1-O-Beta-Glucuronide; Gemfibrozil M1 (4-Ring Hydroxylated Metabolite); Gemfibrozil M2 (Benzyl Alcohol Metabolite); Gemfibrozil M3 (Benzoic Acid Metabolite); M3 Glucuronide; M2 Glucuronide; M1 Glucuronide; Guanosine; glucuronide-thiomethyl-acetaminophen conjugate; proton; Hydrogen; Water; Hexadecanoate (n-C16:0); hexanesulfonate; Hg2+; L-histidine; Hesperetin; Hesperetin 3,7-Diglucuronide; Hesperetin 3-O-Glucuronide (Aglycone Of Hesperidin); Hesperetin 3-O-Sulfate; Hesperetin 3-O-Glucuronide 7-Sulfate; Hesperetin 7-O-Glucuronide (Aglycone Of Hesperidin); Hesperetin 7-O-Sulfate; Hesperetin 7-O-Glucuronide 3-Sulfate; Hypoxanthine; ibuprofen-S; ibuprofen acyl glucuronide; L-Idonate; L-isoleucine; Indomethacin; Indomethacin Glucuronide; indole-3-acetate; Indole; Inosine; Indinavir; Indanyl Glucuronide M1; Isethionic acid; Isoniazid; Isosorbide 5-Mononitrate; Isosorbide 5-Mononitrate 2-Beta-D-Glucuronide; potassium; Ketoprofen (2-(3-Benzoylphenyl)Propionic Acid); Ketoprofen Glucuronide; D-lactate; L-lactate; Lactulose; Lactose; L-leucine; Losartan-E3174/ losartan-M6; Losartan; Losartan-N1-glucuronide; Losartan-M4 (glucuronide derivative); Losartan-N2-glucuronide / Losartan-M7; L-lysine; L-malate; Maltose; Maltohexaose; maltotriose; D-Mannose; D-Mannose 6-phosphate; mannotriose (beta-1,4); Midazolam; Midazolam Glucuronide; Midazolam-Glucuronide; Melibiose; methanol; D-Methionine; L-methionine; L-methionyl-L-alanine; L-methionine-R-sulfoxide; L-Methionine Sulfoxide; magnesium; Misonidazole; Misonidazole Glucuronide; Mn2+; D-Mannitol; 3-(n-Morpholino)Propanesulfonic Acid; Menaquinone 7; Menaquinone 8; Morphine; Morphine 3-Glucuronide; Morphine 6-Glucuronide; methanesulfonate; Metronidazole; Metronidazole Beta-D-Glucuronide; Sodium; Nicotinate; Nicotinamide; Nitrosochloramphenicol; Ammonium; NMN; Nitrite; Nitrate; Nisoldipine (M5); Nisoldipine (M5) Glucuronide; Norverapamil; Norverapamil Glucuronide; Nitrazepam, Benzalin, Neozepam; O2; octadecanoate (n-C18:0); O-Desmethylepigalantamine; O-Desmethylepigalantamine Glucuronide; O-Desmethylgalantamine; O-Desmethylgalantamine Glucuronide; Etravarine Monohydroxylated (M1, M2, M3); Etravarine Monohydroxylated Glucuronide (M7); P-Hydroxyphenobarbital; Phenobarbital O-Glucuronide; Ornithine; oxalate(2-); phenylacetate; Lead; p-Cresol; L-phenylalanine; Protoheme; p-hydroxyphenylpropionic acid; 3-(3-Hydroxyphenyl)Propionate Glucuronide; Phenacetin Glucuronide; hydrogenphosphate; Pimelate; (R)-Pantothenate; Propionate; Diphosphate; Phenylpropanoate; L-proline; Probenecid; Probenecid Acyl Beta-D-Glucuronide; Prontosil; Prontosil Glucuronide; Propranolol; Propranolol Glucuronide; Paroxetine Mi; Paroxetine Mii; Paroxetine Mii Glucuronide; Paroxetine Mi Glucuronide; Putrescine; pitavastatin; pitavastatin-glucuronide; pravastatin; pravastatin glucuronide; Pyridoxamine; Pyridoxal; Pyridoxine; R406; Lactam N-Glucuronide Of R406; R529.
Boundary reactions, extracellular space, both ways: Glucuronide R529; R788 (Fostamatinib); Regorafenib; regorafenib-N-ß-glucuronide; Repaglinide; Repaglinide Acyl-Beta-D-Glucuronide; D-ribose; Riboflavin; L-Rhamnose; SKF 104557 (N-Despropyl Ropinirole); SKF 104557 Carbamyl Glucuronide; SKF 96990; SKF 96990 Glucuronide; Hydroxy Ropinirole; SKF 89124 Glucuronide; rosuvastatin; rosuvastatin-glucuronide; Salicin; Sb-611855 (Intermediate Of M3); Sb_Y (Intermediate Of M4); D-glucitol; SCH 488128; SCH 57871; SCH 57871 Glucuronide; selenate; selenite; D-serine; L-serine; Nw 1689 (N-Dealkylated Safinamide); Nw 1689 Acyl Glucuronide; Sulfathiazole; Sulfathiazole Glucuronide; Siroheme; simvastatin-acyl-glucuronide; 2-Sulfamoylacetylphenol; 2-Sulfamoylacetylphenol Glucuronide; simvastatin dihydroxy acid form; SN-38; SN38 glucuronide; sulfate; Spermidine; Sulfinpyrazone; Sulfinpyrazone Glucuronide; Sulfinpyrazone Sulfone; Sulfinpyrazone Sulfone Glucuronide; Sitagliptin; Sitagliptin M3 (Ether Glucuronide Conjugate Of A Hydroxylated Derivative); Sitagliptin M4 (N-Carbomyl Glucuronide Conjugate); Succinate; Sucrose; sulfoacetate; D-Tagaturonate; N-(2-Methyl-3-Chlorophenyl)-Anthranilic Acid; Taurine; taurocholate; taurochenodeoxycholate; Taurodeoxycholic acid; Troglitazone; Troglitazone Glucuronide; 5,6,7,8-Tetrahydrofolate; Thiamin; L-threonine; thiomethyl-sulphoxide-conjugate-acetaminophen; Thymidine; Tolfenamic Acid; Tolfenamic Acid 1A; Tolfenamic Acid 1B; Tolfenamic Acid 1X; Tolfenamic Acid 2; Tolfenamic Acid 2A; Tolfenamic Acid 3; Tolfenamic Acid 4; N-(2-Hydroxymethyl-3-Chlorophenyl)-Anthranilic Acid; N-(2-Hydroxymethyl-3-Chloro-4-Hydroxyphenyl)-Anthranilic Acid; N-(2-Formyl-3-Chlorophenyl) Anthranilic Acid; N-(2-Methyl-3- Chloro-4-Hydroxyphenyl)-Anthranilic Acid; Tolfenamic Acid M4A; N-(2-Methyl-3-Chloro-5-Hydroxyphenyl)-Anthranilic Acid; Tolfenamic Acid M5A; Tolfenamic Acid M5B; N-(2-Carboxy-3-Chlorophenyl)-Anthranilic Acid; N-(2-Methyl-3-Chloro-4-Metoxyphenyl)-Anthranilic Acid; Telmisartan; Telmisartan Glucuronide; trimethylamine; thiomethyl-conjugate-acetaminophen; Trimethylamine N-oxide; Tolcapone; Tolcapone N-Acetyl Amino Metabolite; Tolcapone N-Acetyl Amino Glucuronide; Tolcapone Amine Derivative; Tolcapone Amine Glucuronide; Tolcapone 3-Beta-D-Glucuronide; Tempol 1-O-Glucuronide And 4-O-Glucoside; Tempol 4-O-Glucoside; Tempol 4-O-Glucuronide; Tempol Hydroxylamine; Trehalose; L-tryptophan; thiomethyl-sulphoxide-acetaminophen-glucuronide; thiosulfate(2-); tetradecanoate (n-C14:0); L-tyrosine; uracil; Uridine; L-valine; Xanthine; aldehydo-D-xylose; Zinc.